SRR9219963.asm1 (Gibbons-Lab/2021_microbiome_course_data), a genome-scale metabolic model of an organism or community that the file does not name: subsystems with one or two reactions
The model file names no subsystems; reactions are grouped by the subsystem or pathway that their identifiers have in BiGG, VMH, KEGG or MetaCyc, so a group may be only a fragment of its pathway.

1. R Propane 1 2 diol dehydratase
   (R)-Propane-1,2-diol → H2O + Propanal  (cytosol)
Subsystem: 1 2 Propanediol Catabolism

1. 2 succinyl 6 hydroxy 2 4 cyclohexadiene 1 carboxylate synthase, EC 2.2.1.9, 2.5.1.64, 4.1.1.71, 4.1.3.-, 4.2.99.20
   2-Oxoglutarate + H+ + Isochorismate ⇌ 2-Succinyl-6-hydroxy-2,4-cyclohexadiene-1-carboxylate + CO2 + Pyruvate  (cytosol)
2. R05611
   All-trans-Heptaprenyl diphosphate + Isopentenyl diphosphate → All-trans-Octaprenyl diphosphate + Diphosphate  (cytosol)
   Genes: k141_181_17
Subsystem: Ubiquinone and other terpenoid-quinone biosynthesis

1. 3-oxoadipyl-CoA thiolase, EC 2.3.1.16, 2.3.1.174
   CoA + 3-Oxoadipyl-CoA → Acetyl-CoA + Succinyl-CoA  (cytosol)
   Genes: k141_34_1
2. 4 carboxymuconolactone decarboxylase, EC 4.1.1.44
   4-Carboxymuconolactone + H+ → 5-Oxo-4,5-dihydrofuran-2-acetate + CO2  (cytosol)
   Genes: k141_186_6 or k141_97_16
Subsystem: Benzoate degradation

1. 4-Aminobutyraldehyde:NAD+ oxidoreductase, EC 1.2.1.3
   4-Aminobutanal + H2O + NADP+ ⇌ 4-Aminobutanoate + 2 H+ + NADPH  (cytosol)
Subsystem: Urea cycle and metabolism of amino groups

1. Acetoacetyl CoA reductase, EC 1.1.1.36
   Acetoacetyl-CoA + H+ + NADPH ⇌ (R)-3-Hydroxybutyryl-CoA + NADP+  (cytosol)
   Genes: k141_42_4
Subsystem: PHB byosynthesis

1. Phosphoacetylglucosamine mutase, EC 5.4.2.3
   N-Acetyl-D-glucosamine 6-phosphate ⇌ N-Acetyl-D-glucosamine 1-phosphate  (cytosol)
   Genes: k141_40_30
Subsystem: Aminosugars metabolism

1. Acetolactate synthase (step 1)
   H+ + Pyruvate + Thiamine diphosphate → 2-(alpha-Hydroxyethyl)thiamine diphosphate + CO2  (cytosol)
Subsystem: Glycolysis/Gluconeogensis/Butanoate metabolism

1. Acetolactate synthase (step 2)
   2-(alpha-Hydroxyethyl)thiamine diphosphate + Pyruvate → (S)-2-Acetolactate + Thiamine diphosphate  (cytosol)
   Genes: k141_10_55 or k141_176_9
Subsystem: Amino acid metabolism: Valine, Leucine and Isoleucine biosynthesis

1. Acetoin dehydrogenase
   R Acetoin + CoA + NAD+ → Acetaldehyde + Acetyl-CoA + H+ + NADH  (cytosol)
   Genes: k141_10_55 or (k141_105_16 and k141_10_55)
Subsystem: Alternate Carbon, Butanediol Metabolism

1. Acylphosphatase (2), EC 3.6.1.7
   Acetyl phosphate + H2O → Acetate + H+ + Phosphate  (cytosol)
   Genes: k141_101_17
Subsystem: Pyruvate Met

1. MNXR85327, EC 3.5.1.90
   Adenosyl cobinamide + H2O ⇌ Adenosyl-cobyric acid + 1-Aminopropan-2-ol  (cytosol)
Subsystem: Vitamins & Cofactor Biosynthesis

1. 4 amino 5 hydroxymethyl 2 methylpyrimidine synthetase
   5-amino-1-(5-phospho-D-ribosyl)imidazole + H2O → 4-Amino-5-hydroxymethyl-2-methylpyrimidine + Glycolaldehyde + 0.5 O2 + Phosphate  (cytosol)
   Genes: k141_181_22
Subsystem: Coenzymes and prosthetic groups

1. Phosphoribosylaminoimidazole carboxylase, EC 4.1.1.21
   5-amino-1-(5-phospho-D-ribosyl)imidazole + CO2 ⇌ 5-amino-1-(5-phospho-D-ribosyl)imidazole-4-carboxylate + H+  (cytosol)
   Genes: k141_10_73 or k141_10_74 or (k141_10_73 and k141_10_74)
Subsystem: IMP Biosynthesis

1. Branched-chain-amino-acid transaminase
   (S)-3-Methyl-2-oxopentanoate + L-Glutamate ⇌ 2-Oxoglutarate + L-Isoleucine  (cytosol)
   Genes: k141_111_8
2. D-alanine transaminase, EC 2.6.1.21
   2-Oxoglutarate + D-Alanine ⇌ D-Glutamate + Pyruvate  (cytosol)
   Genes: k141_104_31 or k141_10_4
Subsystem: Stickland Reaction

1. Aldehyde dehydrogenase (indole-3-acetaldehyde, NAD), EC 1.2.1.3
   H2O + Indole 3 acetaldehyde + NAD+ → 2 H+ + Indole 3 acetate + NADH  (cytosol)
   Genes: k141_117_20
2. Tryptophan transaminase, EC 2.6.1.27
   2-Oxoglutarate + L-Tryptophan ⇌ L-Glutamate + Indolepyruvate  (cytosol)
   Genes: k141_101_16 or k141_10_57 or k141_11_29 or k141_194_15
Subsystem: Tryptophan metabolism

1. ALDH_1
   H2O + (S)-Methylmalonate semialdehyde + NAD+ ⇌ 2 H+ + Methylmalonate + NADH  (cytosol)
2. GCDH
   Glutaryl-CoA mitochondria ⇌ Crotonoyl-CoA + CO2 + H+  (cytosol)
Subsystem: Lysine degradation

1. ATP:pantetheine-4'-phosphate adenylyltransferase, EC 2.7.7.3
   ATP + H+ + Pantetheine 4'-phosphate → Dephospho-CoA + Diphosphate  (cytosol)
   Genes: k141_10_37
Subsystem: Cofactor and Prosthetic Group Biosynthesis, Pantothenate and CoA Biosynthesis

1. Adenosine 5'-phosphosulfate reductase;, EC 1.8.4.10
   Adenosine 5'-phosphosulfate + Reduced thioredoxin → AMP + 2 H+ + Sulfite + Oxidized thioredoxin  (cytosol)
   Genes: k141_152_19
Subsystem: Sulfur metabolism

1. Arabinose reductase, EC 1.1.1.2, 1.1.1.21
   L-Arabinose + H+ + NADPH → L Arabinitol + NADP+  (cytosol)
   Genes: k141_105_117 or k141_44_25
Subsystem: Pentose and glucuronate interconversions

1. Arginine/ornithine antiporter
   L-Arginine [extracellular space] + Ornithine [cytosol] ⇌ L-Arginine [cytosol] + Ornithine [extracellular space]
   Genes: k141_126_10
Subsystem: ARG transport

1. L aspartate semialdehyde dehydrogenase  NADP
   L-Aspartate 4-semialdehyde + H2O + NADP+ → L-Aspartate + 2 H+ + NADPH  (cytosol)
   Genes: k141_117_20
Subsystem: Alternate Carbon and Nitrogen source, Ectoine Metabolism

1. Catalase, EC 1.11.1.21, 1.11.1.6
   2 Hydrogen peroxide → 2 H2O + O2  (cytosol)
   Genes: k141_6_1
2. Superoxide dismutase, EC 1.15.1.1
   2 H+ + 2 Superoxide anion → Hydrogen peroxide + O2  (cytosol)
   Genes: k141_26_11
Subsystem: ROS Detoxification

1. D Amino acid dehydrogenase  D met
   FAD + H2O + D-Methionine → 2-keto-4-methylthiobutyrate + FADH2 + Ammonium  (cytosol)
Subsystem: Alternate Carbon and Nitrogen source, D Amino acids Metabolism

1. Dihydoorotic acid dehydrogenase, EC 1.3.1.14
   NADH + Orotate + H+ → (S)-Dihydroorotate + NAD+  (cytosol)
   Genes: k141_195_6
Subsystem: Pyrimidine Biosynthesis

1. 2 5 diketo D gluconate reductase
   2,5-diketo-D-gluconate + H+ + NADPH → 2-Dehydro-D-gluconate + NADP+  (cytosol)
   Genes: k141_10_61
2. Glucoronate dehydrogenase
   D-Glucuronate + H2O + NAD+ ⇌ D-Glucarate + 2 H+ + NADH  (cytosol)
Subsystem: Alternate Carbon, Ascorbate and Aldarate Metabolism

1. Enolase-phosphatase E1, EC 3.1.3.77
   2,3-diketo-5-methylthio-1-phosphopentane + H2O → 1,2-Dihydroxy-5-(methylthio)pent-1-en-3-one + Phosphate  (cytosol)
Subsystem: Methionine Salvage

1. Fatty acid  CoA ligase  tetradecanoate
   ATP + CoA + Tetradecanoate (n-C14:0) → AMP + Diphosphate + Tetradecanoyl-CoA (n-C14:0CoA)  (cytosol)
   Genes: k141_142_5 or k141_4_5
Subsystem: Fatty Acid Degradation

1. FMN dependent monooxygenase  hexanesulfonate
   Flavin mononucleotide reduced C17H21N4O9P + Hexanesulfonate + O2 → FMN C17H19N4O9P + H2O + H+ + Hexanal + Sulfite  (cytosol)
2. FMN dependent monooxygenase  taurine
   Flavin mononucleotide reduced C17H21N4O9P + O2 + Taurine → Aminoacetaldehyde C2H5NO + FMN C17H19N4O9P + H2O + H+ + Sulfite  (cytosol)
Subsystem: Phosphate and sulfur

1. Farnesyltranstransferase, EC 2.5.1.29
   Farnesyl diphosphate + Isopentenyl diphosphate → Geranylgeranyl diphosphate + Diphosphate  (cytosol)
   Genes: k141_142_36 or k141_181_17 or k141_84_28
2. Hydroxymethylglutaryl CoA synthase, EC 2.3.3.10
   Acetoacetyl-CoA + Acetyl-CoA + H2O → CoA + H+ + Hydroxymethylglutaryl CoA  (cytosol)
   Genes: k141_34_2
Subsystem: Cholesterol metabolism

1. GDOCBIK
   Adenosyl cobinamide + GTP ⇌ Adenosyl cobinamide phosphate + GDP + H+  (cytosol)
Subsystem: Vitamin B12 and protoheme metabolism

1. D-glucarate transport via proton symport, reversible
   D-Glucarate [extracellular space] + H+ [extracellular space] → D-Glucarate [cytosol] + H+ [cytosol]
   Genes: k141_206_42
2. 4-aminobutyrate/glutamate antiport
   4-Aminobutanoate [cytosol] + L-Glutamate [extracellular space] ⇌ 4-Aminobutanoate [extracellular space] + L-Glutamate [cytosol]
Subsystem: Putative Transporters

1. Glucan hydrolysis by beta-1,4- and beta-1,3 glucosidase
   Beta-1,3/1,4-glucan (Barley, n=4, Glc beta1->3,4 Glc) + 3 H2O → 4 D-Glucose  (cytosol)
   Genes: k141_45_7
2. Glucan hydrolysis by beta-1,4- and beta-1,3 glucosidase
   Beta-1,3/1,4-glucan (Barley, n=6, Glc beta1->3,4 Glc) + 5 H2O → 6 D-Glucose  (cytosol)
   Genes: k141_45_7
Subsystem: Glucan Metabolism

1. Glutathione peroxidase, EC 1.11.1.9
   2 Reduced glutathione + Hydrogen peroxide → Oxidized glutathione + 2 H2O  (extracellular space)
   Genes: k141_194_1
2. Glutathione peridoxase, EC 1.11.1.9
   2 Reduced glutathione + Hydrogen peroxide → Oxidized glutathione + 2 H2O  (cytosol)
   Genes: k141_194_1
Subsystem: Glutathione metabolism

1. Trans-hexaprenyltranstransferase, EC 2.5.1.-
   All trans Hexaprenyl diphosphate + Isopentenyl diphosphate → All-trans-Heptaprenyl diphosphate + Diphosphate  (cytosol)
   Genes: k141_181_17
Subsystem: Teichoic acid biosynthesis

1. 3-Mercaptopyruvate:Cyanide Sulfurtransferase
   Mercaptopyruvate + Sulfite → Pyruvate + Thiosulfate  (cytosol)
Subsystem: Sulfite metabolism

1. Isocitrate transport inout via proton symport
   H+ [extracellular space] + Isocitrate [extracellular space] → H+ [cytosol] + Isocitrate [cytosol]
   Genes: k141_44_36
Subsystem: ICIT transport

1. B-ketoacyl synthetase (palmitate, n-C16:0), EC 2.3.1.41, 2.3.1.85
   Acetyl-CoA + 20 H+ + 7 Malonyl CoA + 14 NADPH → 7 CO2 + 8 CoA + 6 H2O + Hexadecanoate (n-C16:0) + 14 NADP+  (cytosol)
   Genes: k141_34_11 or (k141_128_42 and k141_128_46) or (k141_111_7 and k141_128_42 and k141_128_43 and k141_128_44) or (k141_0_49 and k141_128_40 and k141_128_42 and k141_128_43 and k141_128_44 and k141_128_46)
Subsystem: Fatty acid elongation

1. R00457
   2-Oxoglutarate + L-Lysine ⇌ L 2 Aminoadipate 6 semialdehyde + L-Glutamate  (cytosol)
Subsystem: L-alpha-aminoadipic acid (L-AAA) biosynthesis

1. Laminaribiase
   H2O + Laminaribiose → 2 D-Glucose  (cytosol)
   Genes: k141_45_7
Subsystem: Laminarine Metabolism

1. MCBTS3
   ATP + (R)-3-Hydroxybutanoate + 2 L-Lysine + 2 NADP+ + 3.5 O2 + Octanoyl-CoA (n-C8:0CoA) + Salicylate + L-Serine → ADP + Carboxymycobactin T (R=8 carbon, final carbon is carboxyl group) + CO2 + CoA + 5 H2O + 2 H+ + 2 NADPH + Phosphate  (cytosol)
   Genes: k141_142_5
Subsystem: Membrane Metabolism

1. 2-C-methyl-D-erythritol 4-phosphate cytidylyltransferase
   2-C-methyl-D-erythritol 4-phosphate + CTP + H+ → 4-(cytidine 5'-diphospho)-2-C-methyl-D-erythritol + Diphosphate  (cytosol)
   Genes: k141_183_3
Subsystem: Cofactor and Prosthetic Group Biosynthesis, Terpenoid backbone biosynthesis

1. MSADC
   H+ + Malonate semialdehyde ⇌ Acetaldehyde + CO2  (cytosol)
Subsystem: Alanine, aspartate and glutamate metabolism

1. Ammomnium proton dissociation
   H+ + Ammonia ⇌ Ammonium  (cytosol)
   Genes: none (spontaneous)
Subsystem: Other

1. Nucleoside-triphosphatase (ATP), EC 3.6.1.15, 3.6.1.3, 3.6.1.5, 3.6.1.8, 3.6.3.1, 3.6.3.10, 3.6.3.11, 3.6.3.12, 3.6.3.14, 3.6.3.15, 3.6.3.16, 3.6.3.17, 3.6.3.18, 3.6.3.19, 3.6.3.2, 3.6.3.20, 3.6.3.21, 3.6.3.22, 3.6.3.23, 3.6.3.24, 3.6.3.25, 3.6.3.26, 3.6.3.27, 3.6.3.28, 3.6.3.29, 3.6.3.3, 3.6.3.30, 3.6.3.31, 3.6.3.32, 3.6.3.33, 3.6.3.34, 3.6.3.35, 3.6.3.36, 3.6.3.37, 3.6.3.38, 3.6.3.39, 3.6.3.4, 3.6.3.40, 3.6.3.41, 3.6.3.42, 3.6.3.43, 3.6.3.44, 3.6.3.46, 3.6.3.47, 3.6.3.48, 3.6.3.49, 3.6.3.5, 3.6.3.50, 3.6.3.51, 3.6.3.52, 3.6.3.53, 3.6.3.54, 3.6.3.6, 3.6.3.7, 3.6.3.8, 3.6.3.9, 3.6.4.1, 3.6.4.10, 3.6.4.11, 3.6.4.12, 3.6.4.13, 3.6.4.2, 3.6.4.3, 3.6.4.4, 3.6.4.5, 3.6.4.6, 3.6.4.7, 3.6.4.8, 3.6.4.9
   ATP + H2O → ADP + H+ + Phosphate  (cytosol)
   Genes: k141_168_47 or k141_40_14 or k141_55_37
2. ATP maintenance requirement, EC 3.6.1.15, 3.6.1.3, 3.6.1.5
   ATP + H2O → ADP + H+ + Phosphate  (cytosol)
Subsystem: Biomass and maintenance functions

1. Ornithine transport via ABC system, EC 3.6.3.21
   ATP [cytosol] + H2O [cytosol] + Ornithine [extracellular space] → ADP [cytosol] + H+ [cytosol] + Ornithine [cytosol] + Phosphate [cytosol]
   Genes: k141_197_25
Subsystem: ORN transport

1. Pyruvate carboxylase, EC 6.4.1.1
   ATP + Bicarbonate + Pyruvate → ADP + H+ + Oxaloacetate + Phosphate  (cytosol)
   Genes: k141_10_45 or (k141_128_39 and k141_44_26)
2. Pyruvate dehydrogenase (dihydrolipoamide dehydrogenase) reversible, EC 1.8.1.4
   Dihydrolipoamide + NAD+ → H+ + Lipoamide + NADH  (cytosol)
   Genes: k141_10_53 or k141_168_50 or k141_170_3 or k141_195_47
Subsystem: TCA cycle

1. Pyruvate dehydrogenase (lipoamide), EC 1.2.4.1
   H+ + Lipoamide + Pyruvate → S-Acetyldihydrolipoamide + CO2  (cytosol)
   Genes: k141_10_54 or (k141_10_53 and k141_10_54)
2. Pyruvate dehydrogenase (dihydrolipoamide) reversible, EC 2.3.1.12, 2.3.1.168
   S-Acetyldihydrolipoamide + CoA ⇌ Acetyl-CoA + Dihydrolipoamide  (cytosol)
   Genes: k141_10_54
Subsystem: Gluconeogenesis

1. Phenethylamine oxidase, EC 1.4.3.21, 1.4.3.22, 1.4.3.4, 1.4.3.6
   H2O + O2 + Phenethylamine → Hydrogen peroxide + Ammonium + Phenylacetaldehyde  (cytosol)
Subsystem: Phenylalanine metabolism

1. L Phenylalanine tetrahydrobiopterinoxygen oxidoreductase  Tetrahydromonapterin
   O2 + L-Phenylalanine + Tetrahydromonapterin → Dihydromonapterin + H2O + L-Tyrosine  (cytosol)
Subsystem: Aromatic Compounds Degradation, Homogentisate pathway

1. PNCDC_1
   H+ + N-Pantothenoylcysteine ⇌ CO2 + Pantetheine  (cytosol)
Subsystem: Pantothenate and CoA biosynthesis

1. 4'-Phosphopantothenate:L-cysteine ligase, EC 6.3.2.5
   D-4'-Phosphopantothenate + ATP + L-Cysteine → N-((R)-4-Phosphopantothenoyl)-L-cysteine + AMP + H+ + Diphosphate  (cytosol)
   Genes: k141_99_22
Subsystem: CoA Biosynthesis

1. Phenylpyruvate decarboxylase, EC 4.1.1.-, 4.1.1.43
   H+ + Phenylpyruvate → CO2 + Phenylacetaldehyde  (cytosol)
   Genes: k141_130_28
Subsystem: Aromatic Compounds Degradation, Phenylacetyl CoA Catabolom

1. Pseudouridylate synthase
   Alpha-D-Ribose 5-phosphate + Uracil → H2O + Pseudouridine 5 phosphate  (cytosol)
   Genes: k141_194_40 or k141_195_14
Subsystem: Translation

1. Raffinose hydrolyzing enzyme, EC 3.2.1.26
   H2O + Raffinose → D-Fructose + Melibiose  (cytosol)
   Genes: k141_216_2
Subsystem: Raffinose Metabolism

1. Succinyl-coA reductase (NADPH), EC 1.2.1.76
   H+ + NADPH + Succinyl-CoA ⇌ CoA + NADP+ + Succinic semialdehyde  (cytosol)
   Genes: k141_117_20 or k141_58_11
Subsystem: Oxidoreduction of electron transfer metabolites

1. Thiamin phosphatase, EC 3.1.3.2
   H2O + Thiamin monophosphate → Phosphate + Thiamin  (cytosol)
   Genes: k141_168_47
2. Thiamine diphosphokinase, EC 2.7.6.2
   ATP + Thiamin → AMP + H+ + Thiamine diphosphate  (cytosol)
   Genes: k141_55_39
Subsystem: Thiamine metabolism

1. UDP-N-acetyl-D-glucosamine 2-epimerase (Hydrolysis), EC 3.2.1.183, 5.1.3.14, 5.1.3.7
   H2O + UDP-N-acetyl-D-glucosamine ⇌ N-Acetyl-D-mannosamine + H+ + UDP  (cytosol)
   Genes: k141_183_11 or k141_38_29 or k141_39_6
2. UDP-N-acetylglucosamine 4-epimerase, EC 5.1.3.2, 5.1.3.7
   UDP-N-acetyl-D-glucosamine ⇌ UDP-N-acetyl-D-galactosamine  (cytosol)
   Genes: k141_169_4 or k141_183_11
Subsystem: Aminosugar metabolism

1. UAGHD
   H+ + NADH + UDP-N-acetyl-3-O-(1-carboxyvinyl)-D-glucosamine → NAD+ + UDP-N-acetylmuramate  (cytosol)
   Genes: k141_99_13
Subsystem: Amino sugar and nucleotide sugar metabolism

1. Cation Diffusion Facilitator (Cdf) Tcdb:2.A.4.2.3
   Zinc [extracellular space] → Zinc [cytosol]
   Genes: k141_117_21 or k141_142_41 or k141_194_67 or k141_195_22
Subsystem: Channel-type facilitator